One subsystem of Model Exported from COBRA Toolbox (emilpaulitz/PCM), a genome-scale metabolic model of an organism or community that the file does not name: 5926 reactions and 125 genes (part 61 of 223).

reaction | equation | compartment | EC | gene rule | PMID
photosystem II | 2 H2O, water [chloroplast] + 4 H+, proton [chloroplast] + 4 Photon [chloroplast] + 2 Plastoquinone-9 [chloroplast] + 0.00847227 prot_G00024 [chloroplast] + 0.00585607 prot_G00137 [chloroplast] + 0.00852701 prot_G00232 [chloroplast] + 0.0043989 prot_G00284 [chloroplast] + 0.00411388 prot_G00503 [chloroplast] + 0.00354605 prot_G00579 [chloroplast] + 0.00334461 prot_G00816 [chloroplast] + 0.00747528 prot_G01199 [chloroplast] + 0.0106338 prot_G01365 [chloroplast] + 0.0106965 prot_G01588 [chloroplast] + 0.0170967 prot_G01717 [chloroplast] + 0.0033811 prot_G01740 [chloroplast] + 0.014829 prot_G01779 [chloroplast] + 0.0144323 prot_P56761 [chloroplast] + 0.00342562 prot_P56779 [chloroplast] + 0.00150243 prot_P56781 [chloroplast] + 0.0025454 prot_P56782 [chloroplast] + 0.00239724 prot_P56790 [chloroplast] + 0.00163125 prot_P60129 [chloroplast] + 0.00139477 prot_P61839 [chloroplast] + 0.00161446 prot_P62095 [chloroplast] + 0.00152104 prot_P62100 [chloroplast] + 0.00138054 prot_P62109 [chloroplast] + 0.00172321 prot_P62113 [chloroplast] => O2, oxygen [chloroplast] + 4 H+, proton [thylakoidLumen] + 2 Plastoquinol-9 [chloroplast] | several | 1.10.3.9 | ATTanz_1_CG10360 and ATTanz_1_CG10430 and ATTanz_1_CG11150 and ATTanz_1_CG11160 and ATTanz_1_1G15490 and ATTanz_1_1G42390 and ATTanz_1_1G59910 and ATTanz_1_1G70640 and ATTanz_1_2G14190 and ATTanz_1_2G29960 and ATTanz_1_3G30260 and ATTanz_1_4G14150 and ATTanz_1_5G66040 and AtCg00070 and AtCg00080 and AtCg00220 and AtCg00270 and AtCg00300 and AtCg00550 and AtCg00560 and AtCg00570 and AtCg00580 and AtCg00690 and AtCg00700 | -
photosystem II | 2 H2O, water [chloroplast] + 4 H+, proton [chloroplast] + 4 Photon [chloroplast] + 2 Plastoquinone-9 [chloroplast] + 0.00847227 prot_G00024 [chloroplast] + 0.00585607 prot_G00137 [chloroplast] + 0.00852701 prot_G00232 [chloroplast] + 0.0043989 prot_G00284 [chloroplast] + 0.00411388 prot_G00503 [chloroplast] + 0.00354605 prot_G00579 [chloroplast] + 0.00334461 prot_G00816 [chloroplast] + 0.00721216 prot_G01079 [chloroplast] + 0.0106338 prot_G01365 [chloroplast] + 0.0162694 prot_G01576 [chloroplast] + 0.0033811 prot_G01636 [chloroplast] + 0.0266649 prot_G01696 [chloroplast] + 0.0118793 prot_G01761 [chloroplast] + 0.0144323 prot_P56761 [chloroplast] + 0.00342562 prot_P56779 [chloroplast] + 0.00150243 prot_P56781 [chloroplast] + 0.0025454 prot_P56782 [chloroplast] + 0.00239724 prot_P56790 [chloroplast] + 0.00163125 prot_P60129 [chloroplast] + 0.00139477 prot_P61839 [chloroplast] + 0.00161446 prot_P62095 [chloroplast] + 0.00152104 prot_P62100 [chloroplast] + 0.00138054 prot_P62109 [chloroplast] + 0.00172321 prot_P62113 [chloroplast] => O2, oxygen [chloroplast] + 4 H+, proton [thylakoidLumen] + 2 Plastoquinol-9 [chloroplast] | several | 1.10.3.9 | ATTanz_1_CG10590 and ATTanz_1_CG10730 and ATTanz_1_CG11040 and ATTanz_1_CG12230 and ATTanz_1_1G15490 and ATTanz_1_1G42390 and ATTanz_1_1G59910 and ATTanz_1_1G70640 and ATTanz_1_2G14190 and ATTanz_1_2G29960 and ATTanz_1_3G30260 and ATTanz_1_4G28350 and ATTanz_1_5G66040 and AtCg00070 and AtCg00080 and AtCg00220 and AtCg00270 and AtCg00300 and AtCg00550 and AtCg00560 and AtCg00570 and AtCg00580 and AtCg00690 and AtCg00700 | -
photosystem II | 2 H2O, water [chloroplast] + 4 H+, proton [chloroplast] + 4 Photon [chloroplast] + 2 Plastoquinone-9 [chloroplast] + 0.00847227 prot_G00024 [chloroplast] + 0.00585607 prot_G00137 [chloroplast] + 0.00852701 prot_G00232 [chloroplast] + 0.0043989 prot_G00284 [chloroplast] + 0.00411388 prot_G00503 [chloroplast] + 0.00354605 prot_G00579 [chloroplast] + 0.00334461 prot_G00816 [chloroplast] + 0.00747528 prot_G01199 [chloroplast] + 0.0106338 prot_G01365 [chloroplast] + 0.0162694 prot_G01576 [chloroplast] + 0.0118793 prot_G01589 [chloroplast] + 0.0266649 prot_G01619 [chloroplast] + 0.0033811 prot_G01684 [chloroplast] + 0.0144323 prot_P56761 [chloroplast] + 0.00342562 prot_P56779 [chloroplast] + 0.00150243 prot_P56781 [chloroplast] + 0.0025454 prot_P56782 [chloroplast] + 0.00239724 prot_P56790 [chloroplast] + 0.00163125 prot_P60129 [chloroplast] + 0.00139477 prot_P61839 [chloroplast] + 0.00161446 prot_P62095 [chloroplast] + 0.00152104 prot_P62100 [chloroplast] + 0.00138054 prot_P62109 [chloroplast] + 0.00172321 prot_P62113 [chloroplast] => O2, oxygen [chloroplast] + 4 H+, proton [thylakoidLumen] + 2 Plastoquinol-9 [chloroplast] | several | 1.10.3.9 | ATTanz_1_CG10300 and ATTanz_1_CG10500 and ATTanz_1_CG10730 and ATTanz_1_CG11570 and ATTanz_1_1G15490 and ATTanz_1_1G42390 and ATTanz_1_1G59910 and ATTanz_1_1G70640 and ATTanz_1_2G14190 and ATTanz_1_2G29960 and ATTanz_1_3G30260 and ATTanz_1_4G14150 and ATTanz_1_5G66040 and AtCg00070 and AtCg00080 and AtCg00220 and AtCg00270 and AtCg00300 and AtCg00550 and AtCg00560 and AtCg00570 and AtCg00580 and AtCg00690 and AtCg00700 | -
photosystem II | 2 H2O, water [chloroplast] + 4 H+, proton [chloroplast] + 4 Photon [chloroplast] + 2 Plastoquinone-9 [chloroplast] + 0.00847227 prot_G00024 [chloroplast] + 0.00585607 prot_G00137 [chloroplast] + 0.00852701 prot_G00232 [chloroplast] + 0.0043989 prot_G00284 [chloroplast] + 0.00411388 prot_G00503 [chloroplast] + 0.00354605 prot_G00579 [chloroplast] + 0.00334461 prot_G00816 [chloroplast] + 0.00747528 prot_G01199 [chloroplast] + 0.0106338 prot_G01365 [chloroplast] + 0.0266649 prot_G01619 [chloroplast] + 0.0170967 prot_G01673 [chloroplast] + 0.0118793 prot_G01706 [chloroplast] + 0.0033811 prot_G01740 [chloroplast] + 0.0144323 prot_P56761 [chloroplast] + 0.00342562 prot_P56779 [chloroplast] + 0.00150243 prot_P56781 [chloroplast] + 0.0025454 prot_P56782 [chloroplast] + 0.00239724 prot_P56790 [chloroplast] + 0.00163125 prot_P60129 [chloroplast] + 0.00139477 prot_P61839 [chloroplast] + 0.00161446 prot_P62095 [chloroplast] + 0.00152104 prot_P62100 [chloroplast] + 0.00138054 prot_P62109 [chloroplast] + 0.00172321 prot_P62113 [chloroplast] => O2, oxygen [chloroplast] + 4 H+, proton [thylakoidLumen] + 2 Plastoquinol-9 [chloroplast] | several | 1.10.3.9 | ATTanz_1_CG10190 and ATTanz_1_CG10500 and ATTanz_1_CG11160 and ATTanz_1_CG11250 and ATTanz_1_1G15490 and ATTanz_1_1G42390 and ATTanz_1_1G59910 and ATTanz_1_1G70640 and ATTanz_1_2G14190 and ATTanz_1_2G29960 and ATTanz_1_3G30260 and ATTanz_1_4G14150 and ATTanz_1_5G66040 and AtCg00070 and AtCg00080 and AtCg00220 and AtCg00270 and AtCg00300 and AtCg00550 and AtCg00560 and AtCg00570 and AtCg00580 and AtCg00690 and AtCg00700 | -
photosystem II | 2 H2O, water [chloroplast] + 4 H+, proton [chloroplast] + 4 Photon [chloroplast] + 2 Plastoquinone-9 [chloroplast] + 0.00847227 prot_G00024 [chloroplast] + 0.00585607 prot_G00137 [chloroplast] + 0.00852701 prot_G00232 [chloroplast] + 0.0043989 prot_G00284 [chloroplast] + 0.00411388 prot_G00503 [chloroplast] + 0.00354605 prot_G00579 [chloroplast] + 0.00334461 prot_G00816 [chloroplast] + 0.00747528 prot_G01199 [chloroplast] + 0.0106338 prot_G01365 [chloroplast] + 0.0266649 prot_G01619 [chloroplast] + 0.0033811 prot_G01664 [chloroplast] + 0.0118793 prot_G01706 [chloroplast] + 0.0170967 prot_G01717 [chloroplast] + 0.0144323 prot_P56761 [chloroplast] + 0.00342562 prot_P56779 [chloroplast] + 0.00150243 prot_P56781 [chloroplast] + 0.0025454 prot_P56782 [chloroplast] + 0.00239724 prot_P56790 [chloroplast] + 0.00163125 prot_P60129 [chloroplast] + 0.00139477 prot_P61839 [chloroplast] + 0.00161446 prot_P62095 [chloroplast] + 0.00152104 prot_P62100 [chloroplast] + 0.00138054 prot_P62109 [chloroplast] + 0.00172321 prot_P62113 [chloroplast] => O2, oxygen [chloroplast] + 4 H+, proton [thylakoidLumen] + 2 Plastoquinol-9 [chloroplast] | several | 1.10.3.9 | ATTanz_1_CG10190 and ATTanz_1_CG10500 and ATTanz_1_CG11150 and ATTanz_1_CG11260 and ATTanz_1_1G15490 and ATTanz_1_1G42390 and ATTanz_1_1G59910 and ATTanz_1_1G70640 and ATTanz_1_2G14190 and ATTanz_1_2G29960 and ATTanz_1_3G30260 and ATTanz_1_4G14150 and ATTanz_1_5G66040 and AtCg00070 and AtCg00080 and AtCg00220 and AtCg00270 and AtCg00300 and AtCg00550 and AtCg00560 and AtCg00570 and AtCg00580 and AtCg00690 and AtCg00700 | -
photosystem II | 2 H2O, water [chloroplast] + 4 H+, proton [chloroplast] + 4 Photon [chloroplast] + 2 Plastoquinone-9 [chloroplast] + 0.00847227 prot_G00024 [chloroplast] + 0.00585607 prot_G00137 [chloroplast] + 0.00852701 prot_G00232 [chloroplast] + 0.0043989 prot_G00284 [chloroplast] + 0.00411388 prot_G00503 [chloroplast] + 0.00354605 prot_G00579 [chloroplast] + 0.00334461 prot_G00816 [chloroplast] + 0.00747528 prot_G01199 [chloroplast] + 0.0106338 prot_G01365 [chloroplast] + 0.0118793 prot_G01575 [chloroplast] + 0.0266649 prot_G01619 [chloroplast] + 0.0033811 prot_G01636 [chloroplast] + 0.0170967 prot_G01731 [chloroplast] + 0.0144323 prot_P56761 [chloroplast] + 0.00342562 prot_P56779 [chloroplast] + 0.00150243 prot_P56781 [chloroplast] + 0.0025454 prot_P56782 [chloroplast] + 0.00239724 prot_P56790 [chloroplast] + 0.00163125 prot_P60129 [chloroplast] + 0.00139477 prot_P61839 [chloroplast] + 0.00161446 prot_P62095 [chloroplast] + 0.00152104 prot_P62100 [chloroplast] + 0.00138054 prot_P62109 [chloroplast] + 0.00172321 prot_P62113 [chloroplast] => O2, oxygen [chloroplast] + 4 H+, proton [thylakoidLumen] + 2 Plastoquinol-9 [chloroplast] | several | 1.10.3.9 | ATTanz_1_CG10110 and ATTanz_1_CG10500 and ATTanz_1_CG11040 and ATTanz_1_CG11450 and ATTanz_1_1G15490 and ATTanz_1_1G42390 and ATTanz_1_1G59910 and ATTanz_1_1G70640 and ATTanz_1_2G14190 and ATTanz_1_2G29960 and ATTanz_1_3G30260 and ATTanz_1_4G14150 and ATTanz_1_5G66040 and AtCg00070 and AtCg00080 and AtCg00220 and AtCg00270 and AtCg00300 and AtCg00550 and AtCg00560 and AtCg00570 and AtCg00580 and AtCg00690 and AtCg00700 | -
photosystem II | 2 H2O, water [chloroplast] + 4 H+, proton [chloroplast] + 4 Photon [chloroplast] + 2 Plastoquinone-9 [chloroplast] + 0.00847227 prot_G00024 [chloroplast] + 0.00585607 prot_G00137 [chloroplast] + 0.00852701 prot_G00232 [chloroplast] + 0.0043989 prot_G00284 [chloroplast] + 0.00411388 prot_G00503 [chloroplast] + 0.00354605 prot_G00579 [chloroplast] + 0.00334461 prot_G00816 [chloroplast] + 0.00747528 prot_G01199 [chloroplast] + 0.0106338 prot_G01365 [chloroplast] + 0.0118793 prot_G01575 [chloroplast] + 0.0170967 prot_G01601 [chloroplast] + 0.0266649 prot_G01619 [chloroplast] + 0.0033811 prot_G01722 [chloroplast] + 0.0144323 prot_P56761 [chloroplast] + 0.00342562 prot_P56779 [chloroplast] + 0.00150243 prot_P56781 [chloroplast] + 0.0025454 prot_P56782 [chloroplast] + 0.00239724 prot_P56790 [chloroplast] + 0.00163125 prot_P60129 [chloroplast] + 0.00139477 prot_P61839 [chloroplast] + 0.00161446 prot_P62095 [chloroplast] + 0.00152104 prot_P62100 [chloroplast] + 0.00138054 prot_P62109 [chloroplast] + 0.00172321 prot_P62113 [chloroplast] => O2, oxygen [chloroplast] + 4 H+, proton [thylakoidLumen] + 2 Plastoquinol-9 [chloroplast] | several | 1.10.3.9 | ATTanz_1_CG10110 and ATTanz_1_CG10500 and ATTanz_1_CG11030 and ATTanz_1_CG11460 and ATTanz_1_1G15490 and ATTanz_1_1G42390 and ATTanz_1_1G59910 and ATTanz_1_1G70640 and ATTanz_1_2G14190 and ATTanz_1_2G29960 and ATTanz_1_3G30260 and ATTanz_1_4G14150 and ATTanz_1_5G66040 and AtCg00070 and AtCg00080 and AtCg00220 and AtCg00270 and AtCg00300 and AtCg00550 and AtCg00560 and AtCg00570 and AtCg00580 and AtCg00690 and AtCg00700 | -
photosystem II | 2 H2O, water [chloroplast] + 4 H+, proton [chloroplast] + 4 Photon [chloroplast] + 2 Plastoquinone-9 [chloroplast] + 0.00847227 prot_G00024 [chloroplast] + 0.00585607 prot_G00137 [chloroplast] + 0.00852701 prot_G00232 [chloroplast] + 0.0043989 prot_G00284 [chloroplast] + 0.00411388 prot_G00503 [chloroplast] + 0.00354605 prot_G00579 [chloroplast] + 0.00334461 prot_G00816 [chloroplast] + 0.00747528 prot_G01199 [chloroplast] + 0.0106338 prot_G01365 [chloroplast] + 0.0106965 prot_G01588 [chloroplast] + 0.0033811 prot_G01636 [chloroplast] + 0.0266649 prot_G01698 [chloroplast] + 0.0170967 prot_G01717 [chloroplast] + 0.0144323 prot_P56761 [chloroplast] + 0.00342562 prot_P56779 [chloroplast] + 0.00150243 prot_P56781 [chloroplast] + 0.0025454 prot_P56782 [chloroplast] + 0.00239724 prot_P56790 [chloroplast] + 0.00163125 prot_P60129 [chloroplast] + 0.00139477 prot_P61839 [chloroplast] + 0.00161446 prot_P62095 [chloroplast] + 0.00152104 prot_P62100 [chloroplast] + 0.00138054 prot_P62109 [chloroplast] + 0.00172321 prot_P62113 [chloroplast] => O2, oxygen [chloroplast] + 4 H+, proton [thylakoidLumen] + 2 Plastoquinol-9 [chloroplast] | several | 1.10.3.9 | ATTanz_1_CG10360 and ATTanz_1_CG10540 and ATTanz_1_CG11040 and ATTanz_1_CG11150 and ATTanz_1_1G15490 and ATTanz_1_1G42390 and ATTanz_1_1G59910 and ATTanz_1_1G70640 and ATTanz_1_2G14190 and ATTanz_1_2G29960 and ATTanz_1_3G30260 and ATTanz_1_4G14150 and ATTanz_1_5G66040 and AtCg00070 and AtCg00080 and AtCg00220 and AtCg00270 and AtCg00300 and AtCg00550 and AtCg00560 and AtCg00570 and AtCg00580 and AtCg00690 and AtCg00700 | -
photosystem II | 2 H2O, water [chloroplast] + 4 H+, proton [chloroplast] + 4 Photon [chloroplast] + 2 Plastoquinone-9 [chloroplast] + 0.00847227 prot_G00024 [chloroplast] + 0.00585607 prot_G00137 [chloroplast] + 0.00852701 prot_G00232 [chloroplast] + 0.0043989 prot_G00284 [chloroplast] + 0.00411388 prot_G00503 [chloroplast] + 0.00354605 prot_G00579 [chloroplast] + 0.00334461 prot_G00816 [chloroplast] + 0.00747528 prot_G01199 [chloroplast] + 0.0106338 prot_G01365 [chloroplast] + 0.0106965 prot_G01588 [chloroplast] + 0.0170967 prot_G01601 [chloroplast] + 0.0266649 prot_G01698 [chloroplast] + 0.0033811 prot_G01740 [chloroplast] + 0.0144323 prot_P56761 [chloroplast] + 0.00342562 prot_P56779 [chloroplast] + 0.00150243 prot_P56781 [chloroplast] + 0.0025454 prot_P56782 [chloroplast] + 0.00239724 prot_P56790 [chloroplast] + 0.00163125 prot_P60129 [chloroplast] + 0.00139477 prot_P61839 [chloroplast] + 0.00161446 prot_P62095 [chloroplast] + 0.00152104 prot_P62100 [chloroplast] + 0.00138054 prot_P62109 [chloroplast] + 0.00172321 prot_P62113 [chloroplast] => O2, oxygen [chloroplast] + 4 H+, proton [thylakoidLumen] + 2 Plastoquinol-9 [chloroplast] | several | 1.10.3.9 | ATTanz_1_CG10360 and ATTanz_1_CG10540 and ATTanz_1_CG11030 and ATTanz_1_CG11160 and ATTanz_1_1G15490 and ATTanz_1_1G42390 and ATTanz_1_1G59910 and ATTanz_1_1G70640 and ATTanz_1_2G14190 and ATTanz_1_2G29960 and ATTanz_1_3G30260 and ATTanz_1_4G14150 and ATTanz_1_5G66040 and AtCg00070 and AtCg00080 and AtCg00220 and AtCg00270 and AtCg00300 and AtCg00550 and AtCg00560 and AtCg00570 and AtCg00580 and AtCg00690 and AtCg00700 | -
photosystem II | 2 H2O, water [chloroplast] + 4 H+, proton [chloroplast] + 4 Photon [chloroplast] + 2 Plastoquinone-9 [chloroplast] + 0.00847227 prot_G00024 [chloroplast] + 0.00585607 prot_G00137 [chloroplast] + 0.00852701 prot_G00232 [chloroplast] + 0.0043989 prot_G00284 [chloroplast] + 0.00411388 prot_G00503 [chloroplast] + 0.00354605 prot_G00579 [chloroplast] + 0.00334461 prot_G00816 [chloroplast] + 0.00747528 prot_G01199 [chloroplast] + 0.0106338 prot_G01365 [chloroplast] + 0.0033811 prot_G01568 [chloroplast] + 0.0106965 prot_G01588 [chloroplast] + 0.0170967 prot_G01673 [chloroplast] + 0.0266649 prot_G01698 [chloroplast] + 0.0144323 prot_P56761 [chloroplast] + 0.00342562 prot_P56779 [chloroplast] + 0.00150243 prot_P56781 [chloroplast] + 0.0025454 prot_P56782 [chloroplast] + 0.00239724 prot_P56790 [chloroplast] + 0.00163125 prot_P60129 [chloroplast] + 0.00139477 prot_P61839 [chloroplast] + 0.00161446 prot_P62095 [chloroplast] + 0.00152104 prot_P62100 [chloroplast] + 0.00138054 prot_P62109 [chloroplast] + 0.00172321 prot_P62113 [chloroplast] => O2, oxygen [chloroplast] + 4 H+, proton [thylakoidLumen] + 2 Plastoquinol-9 [chloroplast] | several | 1.10.3.9 | ATTanz_1_CG10360 and ATTanz_1_CG10540 and ATTanz_1_CG10940 and ATTanz_1_CG11250 and ATTanz_1_1G15490 and ATTanz_1_1G42390 and ATTanz_1_1G59910 and ATTanz_1_1G70640 and ATTanz_1_2G14190 and ATTanz_1_2G29960 and ATTanz_1_3G30260 and ATTanz_1_4G14150 and ATTanz_1_5G66040 and AtCg00070 and AtCg00080 and AtCg00220 and AtCg00270 and AtCg00300 and AtCg00550 and AtCg00560 and AtCg00570 and AtCg00580 and AtCg00690 and AtCg00700 | -
photosystem II | 2 H2O, water [chloroplast] + 4 H+, proton [chloroplast] + 4 Photon [chloroplast] + 2 Plastoquinone-9 [chloroplast] + 0.00847227 prot_G00024 [chloroplast] + 0.00585607 prot_G00137 [chloroplast] + 0.00852701 prot_G00232 [chloroplast] + 0.0043989 prot_G00284 [chloroplast] + 0.00411388 prot_G00503 [chloroplast] + 0.00354605 prot_G00579 [chloroplast] + 0.00334461 prot_G00816 [chloroplast] + 0.00747528 prot_G01199 [chloroplast] + 0.0106338 prot_G01365 [chloroplast] + 0.0106965 prot_G01588 [chloroplast] + 0.0170967 prot_G01639 [chloroplast] + 0.0033811 prot_G01664 [chloroplast] + 0.0266649 prot_G01698 [chloroplast] + 0.0144323 prot_P56761 [chloroplast] + 0.00342562 prot_P56779 [chloroplast] + 0.00150243 prot_P56781 [chloroplast] + 0.0025454 prot_P56782 [chloroplast] + 0.00239724 prot_P56790 [chloroplast] + 0.00163125 prot_P60129 [chloroplast] + 0.00139477 prot_P61839 [chloroplast] + 0.00161446 prot_P62095 [chloroplast] + 0.00152104 prot_P62100 [chloroplast] + 0.00138054 prot_P62109 [chloroplast] + 0.00172321 prot_P62113 [chloroplast] => O2, oxygen [chloroplast] + 4 H+, proton [thylakoidLumen] + 2 Plastoquinol-9 [chloroplast] | several | 1.10.3.9 | ATTanz_1_CG10360 and ATTanz_1_CG10540 and ATTanz_1_CG10930 and ATTanz_1_CG11260 and ATTanz_1_1G15490 and ATTanz_1_1G42390 and ATTanz_1_1G59910 and ATTanz_1_1G70640 and ATTanz_1_2G14190 and ATTanz_1_2G29960 and ATTanz_1_3G30260 and ATTanz_1_4G14150 and ATTanz_1_5G66040 and AtCg00070 and AtCg00080 and AtCg00220 and AtCg00270 and AtCg00300 and AtCg00550 and AtCg00560 and AtCg00570 and AtCg00580 and AtCg00690 and AtCg00700 | -
photosystem II | 2 H2O, water [chloroplast] + 4 H+, proton [chloroplast] + 4 Photon [chloroplast] + 2 Plastoquinone-9 [chloroplast] + 0.00847227 prot_G00024 [chloroplast] + 0.00585607 prot_G00137 [chloroplast] + 0.00852701 prot_G00232 [chloroplast] + 0.0043989 prot_G00284 [chloroplast] + 0.00411388 prot_G00503 [chloroplast] + 0.00354605 prot_G00579 [chloroplast] + 0.00334461 prot_G00816 [chloroplast] + 0.00747528 prot_G01199 [chloroplast] + 0.0106338 prot_G01365 [chloroplast] + 0.0162694 prot_G01576 [chloroplast] + 0.0106965 prot_G01588 [chloroplast] + 0.0266649 prot_G01698 [chloroplast] + 0.0033811 prot_G01722 [chloroplast] + 0.0144323 prot_P56761 [chloroplast] + 0.00342562 prot_P56779 [chloroplast] + 0.00150243 prot_P56781 [chloroplast] + 0.0025454 prot_P56782 [chloroplast] + 0.00239724 prot_P56790 [chloroplast] + 0.00163125 prot_P60129 [chloroplast] + 0.00139477 prot_P61839 [chloroplast] + 0.00161446 prot_P62095 [chloroplast] + 0.00152104 prot_P62100 [chloroplast] + 0.00138054 prot_P62109 [chloroplast] + 0.00172321 prot_P62113 [chloroplast] => O2, oxygen [chloroplast] + 4 H+, proton [thylakoidLumen] + 2 Plastoquinol-9 [chloroplast] | several | 1.10.3.9 | ATTanz_1_CG10360 and ATTanz_1_CG10540 and ATTanz_1_CG10730 and ATTanz_1_CG11460 and ATTanz_1_1G15490 and ATTanz_1_1G42390 and ATTanz_1_1G59910 and ATTanz_1_1G70640 and ATTanz_1_2G14190 and ATTanz_1_2G29960 and ATTanz_1_3G30260 and ATTanz_1_4G14150 and ATTanz_1_5G66040 and AtCg00070 and AtCg00080 and AtCg00220 and AtCg00270 and AtCg00300 and AtCg00550 and AtCg00560 and AtCg00570 and AtCg00580 and AtCg00690 and AtCg00700 | -
photosystem II | 2 H2O, water [chloroplast] + 4 H+, proton [chloroplast] + 4 Photon [chloroplast] + 2 Plastoquinone-9 [chloroplast] + 0.00847227 prot_G00024 [chloroplast] + 0.00585607 prot_G00137 [chloroplast] + 0.00852701 prot_G00232 [chloroplast] + 0.0043989 prot_G00284 [chloroplast] + 0.00411388 prot_G00503 [chloroplast] + 0.00354605 prot_G00579 [chloroplast] + 0.00334461 prot_G00816 [chloroplast] + 0.00721216 prot_G01079 [chloroplast] + 0.0106338 prot_G01365 [chloroplast] + 0.0162694 prot_G01576 [chloroplast] + 0.0033811 prot_G01740 [chloroplast] + 0.0118793 prot_G01761 [chloroplast] + 0.014829 prot_G01779 [chloroplast] + 0.0144323 prot_P56761 [chloroplast] + 0.00342562 prot_P56779 [chloroplast] + 0.00150243 prot_P56781 [chloroplast] + 0.0025454 prot_P56782 [chloroplast] + 0.00239724 prot_P56790 [chloroplast] + 0.00163125 prot_P60129 [chloroplast] + 0.00139477 prot_P61839 [chloroplast] + 0.00161446 prot_P62095 [chloroplast] + 0.00152104 prot_P62100 [chloroplast] + 0.00138054 prot_P62109 [chloroplast] + 0.00172321 prot_P62113 [chloroplast] => O2, oxygen [chloroplast] + 4 H+, proton [thylakoidLumen] + 2 Plastoquinol-9 [chloroplast] | several | 1.10.3.9 | ATTanz_1_CG10430 and ATTanz_1_CG10730 and ATTanz_1_CG11160 and ATTanz_1_CG12230 and ATTanz_1_1G15490 and ATTanz_1_1G42390 and ATTanz_1_1G59910 and ATTanz_1_1G70640 and ATTanz_1_2G14190 and ATTanz_1_2G29960 and ATTanz_1_3G30260 and ATTanz_1_4G28350 and ATTanz_1_5G66040 and AtCg00070 and AtCg00080 and AtCg00220 and AtCg00270 and AtCg00300 and AtCg00550 and AtCg00560 and AtCg00570 and AtCg00580 and AtCg00690 and AtCg00700 | -
photosystem II | 2 H2O, water [chloroplast] + 4 H+, proton [chloroplast] + 4 Photon [chloroplast] + 2 Plastoquinone-9 [chloroplast] + 0.00847227 prot_G00024 [chloroplast] + 0.00585607 prot_G00137 [chloroplast] + 0.00852701 prot_G00232 [chloroplast] + 0.0043989 prot_G00284 [chloroplast] + 0.00411388 prot_G00503 [chloroplast] + 0.00354605 prot_G00579 [chloroplast] + 0.00334461 prot_G00816 [chloroplast] + 0.00747528 prot_G01199 [chloroplast] + 0.0106338 prot_G01365 [chloroplast] + 0.0162694 prot_G01576 [chloroplast] + 0.0106965 prot_G01588 [chloroplast] + 0.0033811 prot_G01684 [chloroplast] + 0.014829 prot_G01779 [chloroplast] + 0.0144323 prot_P56761 [chloroplast] + 0.00342562 prot_P56779 [chloroplast] + 0.00150243 prot_P56781 [chloroplast] + 0.0025454 prot_P56782 [chloroplast] + 0.00239724 prot_P56790 [chloroplast] + 0.00163125 prot_P60129 [chloroplast] + 0.00139477 prot_P61839 [chloroplast] + 0.00161446 prot_P62095 [chloroplast] + 0.00152104 prot_P62100 [chloroplast] + 0.00138054 prot_P62109 [chloroplast] + 0.00172321 prot_P62113 [chloroplast] => O2, oxygen [chloroplast] + 4 H+, proton [thylakoidLumen] + 2 Plastoquinol-9 [chloroplast] | several | 1.10.3.9 | ATTanz_1_CG10360 and ATTanz_1_CG10430 and ATTanz_1_CG10730 and ATTanz_1_CG11570 and ATTanz_1_1G15490 and ATTanz_1_1G42390 and ATTanz_1_1G59910 and ATTanz_1_1G70640 and ATTanz_1_2G14190 and ATTanz_1_2G29960 and ATTanz_1_3G30260 and ATTanz_1_4G14150 and ATTanz_1_5G66040 and AtCg00070 and AtCg00080 and AtCg00220 and AtCg00270 and AtCg00300 and AtCg00550 and AtCg00560 and AtCg00570 and AtCg00580 and AtCg00690 and AtCg00700 | -
photosystem II | 2 H2O, water [chloroplast] + 4 H+, proton [chloroplast] + 4 Photon [chloroplast] + 2 Plastoquinone-9 [chloroplast] + 0.00847227 prot_G00024 [chloroplast] + 0.00585607 prot_G00137 [chloroplast] + 0.00852701 prot_G00232 [chloroplast] + 0.0043989 prot_G00284 [chloroplast] + 0.00411388 prot_G00503 [chloroplast] + 0.00354605 prot_G00579 [chloroplast] + 0.00334461 prot_G00816 [chloroplast] + 0.00747528 prot_G01199 [chloroplast] + 0.0106338 prot_G01365 [chloroplast] + 0.0118793 prot_G01589 [chloroplast] + 0.0266649 prot_G01619 [chloroplast] + 0.0033811 prot_G01636 [chloroplast] + 0.0170967 prot_G01673 [chloroplast] + 0.0144323 prot_P56761 [chloroplast] + 0.00342562 prot_P56779 [chloroplast] + 0.00150243 prot_P56781 [chloroplast] + 0.0025454 prot_P56782 [chloroplast] + 0.00239724 prot_P56790 [chloroplast] + 0.00163125 prot_P60129 [chloroplast] + 0.00139477 prot_P61839 [chloroplast] + 0.00161446 prot_P62095 [chloroplast] + 0.00152104 prot_P62100 [chloroplast] + 0.00138054 prot_P62109 [chloroplast] + 0.00172321 prot_P62113 [chloroplast] => O2, oxygen [chloroplast] + 4 H+, proton [thylakoidLumen] + 2 Plastoquinol-9 [chloroplast] | several | 1.10.3.9 | ATTanz_1_CG10300 and ATTanz_1_CG10500 and ATTanz_1_CG11040 and ATTanz_1_CG11250 and ATTanz_1_1G15490 and ATTanz_1_1G42390 and ATTanz_1_1G59910 and ATTanz_1_1G70640 and ATTanz_1_2G14190 and ATTanz_1_2G29960 and ATTanz_1_3G30260 and ATTanz_1_4G14150 and ATTanz_1_5G66040 and AtCg00070 and AtCg00080 and AtCg00220 and AtCg00270 and AtCg00300 and AtCg00550 and AtCg00560 and AtCg00570 and AtCg00580 and AtCg00690 and AtCg00700 | -
photosystem II | 2 H2O, water [chloroplast] + 4 H+, proton [chloroplast] + 4 Photon [chloroplast] + 2 Plastoquinone-9 [chloroplast] + 0.00847227 prot_G00024 [chloroplast] + 0.00585607 prot_G00137 [chloroplast] + 0.00852701 prot_G00232 [chloroplast] + 0.0043989 prot_G00284 [chloroplast] + 0.00411388 prot_G00503 [chloroplast] + 0.00354605 prot_G00579 [chloroplast] + 0.00334461 prot_G00816 [chloroplast] + 0.00747528 prot_G01199 [chloroplast] + 0.0106338 prot_G01365 [chloroplast] + 0.0118793 prot_G01589 [chloroplast] + 0.0170967 prot_G01601 [chloroplast] + 0.0266649 prot_G01619 [chloroplast] + 0.0033811 prot_G01664 [chloroplast] + 0.0144323 prot_P56761 [chloroplast] + 0.00342562 prot_P56779 [chloroplast] + 0.00150243 prot_P56781 [chloroplast] + 0.0025454 prot_P56782 [chloroplast] + 0.00239724 prot_P56790 [chloroplast] + 0.00163125 prot_P60129 [chloroplast] + 0.00139477 prot_P61839 [chloroplast] + 0.00161446 prot_P62095 [chloroplast] + 0.00152104 prot_P62100 [chloroplast] + 0.00138054 prot_P62109 [chloroplast] + 0.00172321 prot_P62113 [chloroplast] => O2, oxygen [chloroplast] + 4 H+, proton [thylakoidLumen] + 2 Plastoquinol-9 [chloroplast] | several | 1.10.3.9 | ATTanz_1_CG10300 and ATTanz_1_CG10500 and ATTanz_1_CG11030 and ATTanz_1_CG11260 and ATTanz_1_1G15490 and ATTanz_1_1G42390 and ATTanz_1_1G59910 and ATTanz_1_1G70640 and ATTanz_1_2G14190 and ATTanz_1_2G29960 and ATTanz_1_3G30260 and ATTanz_1_4G14150 and ATTanz_1_5G66040 and AtCg00070 and AtCg00080 and AtCg00220 and AtCg00270 and AtCg00300 and AtCg00550 and AtCg00560 and AtCg00570 and AtCg00580 and AtCg00690 and AtCg00700 | -
photosystem II | 2 H2O, water [chloroplast] + 4 H+, proton [chloroplast] + 4 Photon [chloroplast] + 2 Plastoquinone-9 [chloroplast] + 0.00847227 prot_G00024 [chloroplast] + 0.00585607 prot_G00137 [chloroplast] + 0.00852701 prot_G00232 [chloroplast] + 0.0043989 prot_G00284 [chloroplast] + 0.00411388 prot_G00503 [chloroplast] + 0.00354605 prot_G00579 [chloroplast] + 0.00334461 prot_G00816 [chloroplast] + 0.00747528 prot_G01199 [chloroplast] + 0.0106338 prot_G01365 [chloroplast] + 0.0033811 prot_G01568 [chloroplast] + 0.0118793 prot_G01589 [chloroplast] + 0.0266649 prot_G01619 [chloroplast] + 0.0167511 prot_G01767 [chloroplast] + 0.0144323 prot_P56761 [chloroplast] + 0.00342562 prot_P56779 [chloroplast] + 0.00150243 prot_P56781 [chloroplast] + 0.0025454 prot_P56782 [chloroplast] + 0.00239724 prot_P56790 [chloroplast] + 0.00163125 prot_P60129 [chloroplast] + 0.00139477 prot_P61839 [chloroplast] + 0.00161446 prot_P62095 [chloroplast] + 0.00152104 prot_P62100 [chloroplast] + 0.00138054 prot_P62109 [chloroplast] + 0.00172321 prot_P62113 [chloroplast] => O2, oxygen [chloroplast] + 4 H+, proton [thylakoidLumen] + 2 Plastoquinol-9 [chloroplast] | several | 1.10.3.9 | ATTanz_1_CG10300 and ATTanz_1_CG10500 and ATTanz_1_CG10940 and ATTanz_1_CG11350 and ATTanz_1_1G15490 and ATTanz_1_1G42390 and ATTanz_1_1G59910 and ATTanz_1_1G70640 and ATTanz_1_2G14190 and ATTanz_1_2G29960 and ATTanz_1_3G30260 and ATTanz_1_4G14150 and ATTanz_1_5G66040 and AtCg00070 and AtCg00080 and AtCg00220 and AtCg00270 and AtCg00300 and AtCg00550 and AtCg00560 and AtCg00570 and AtCg00580 and AtCg00690 and AtCg00700 | -
photosystem II | 2 H2O, water [chloroplast] + 4 H+, proton [chloroplast] + 4 Photon [chloroplast] + 2 Plastoquinone-9 [chloroplast] + 0.00847227 prot_G00024 [chloroplast] + 0.00585607 prot_G00137 [chloroplast] + 0.00852701 prot_G00232 [chloroplast] + 0.0043989 prot_G00284 [chloroplast] + 0.00411388 prot_G00503 [chloroplast] + 0.00354605 prot_G00579 [chloroplast] + 0.00334461 prot_G00816 [chloroplast] + 0.00747528 prot_G01199 [chloroplast] + 0.0106338 prot_G01365 [chloroplast] + 0.0118793 prot_G01589 [chloroplast] + 0.0266649 prot_G01619 [chloroplast] + 0.0170967 prot_G01639 [chloroplast] + 0.0033811 prot_G01765 [chloroplast] + 0.0144323 prot_P56761 [chloroplast] + 0.00342562 prot_P56779 [chloroplast] + 0.00150243 prot_P56781 [chloroplast] + 0.0025454 prot_P56782 [chloroplast] + 0.00239724 prot_P56790 [chloroplast] + 0.00163125 prot_P60129 [chloroplast] + 0.00139477 prot_P61839 [chloroplast] + 0.00161446 prot_P62095 [chloroplast] + 0.00152104 prot_P62100 [chloroplast] + 0.00138054 prot_P62109 [chloroplast] + 0.00172321 prot_P62113 [chloroplast] => O2, oxygen [chloroplast] + 4 H+, proton [thylakoidLumen] + 2 Plastoquinol-9 [chloroplast] | several | 1.10.3.9 | ATTanz_1_CG10300 and ATTanz_1_CG10500 and ATTanz_1_CG10930 and ATTanz_1_CG11360 and ATTanz_1_1G15490 and ATTanz_1_1G42390 and ATTanz_1_1G59910 and ATTanz_1_1G70640 and ATTanz_1_2G14190 and ATTanz_1_2G29960 and ATTanz_1_3G30260 and ATTanz_1_4G14150 and ATTanz_1_5G66040 and AtCg00070 and AtCg00080 and AtCg00220 and AtCg00270 and AtCg00300 and AtCg00550 and AtCg00560 and AtCg00570 and AtCg00580 and AtCg00690 and AtCg00700 | -
photosystem II | 2 H2O, water [chloroplast] + 4 H+, proton [chloroplast] + 4 Photon [chloroplast] + 2 Plastoquinone-9 [chloroplast] + 0.00847227 prot_G00024 [chloroplast] + 0.00585607 prot_G00137 [chloroplast] + 0.00852701 prot_G00232 [chloroplast] + 0.0043989 prot_G00284 [chloroplast] + 0.00411388 prot_G00503 [chloroplast] + 0.00354605 prot_G00579 [chloroplast] + 0.00334461 prot_G00816 [chloroplast] + 0.00747528 prot_G01199 [chloroplast] + 0.0106338 prot_G01365 [chloroplast] + 0.0266649 prot_G01696 [chloroplast] + 0.0118793 prot_G01706 [chloroplast] + 0.0170967 prot_G01717 [chloroplast] + 0.0033811 prot_G01740 [chloroplast] + 0.0144323 prot_P56761 [chloroplast] + 0.00342562 prot_P56779 [chloroplast] + 0.00150243 prot_P56781 [chloroplast] + 0.0025454 prot_P56782 [chloroplast] + 0.00239724 prot_P56790 [chloroplast] + 0.00163125 prot_P60129 [chloroplast] + 0.00139477 prot_P61839 [chloroplast] + 0.00161446 prot_P62095 [chloroplast] + 0.00152104 prot_P62100 [chloroplast] + 0.00138054 prot_P62109 [chloroplast] + 0.00172321 prot_P62113 [chloroplast] => O2, oxygen [chloroplast] + 4 H+, proton [thylakoidLumen] + 2 Plastoquinol-9 [chloroplast] | several | 1.10.3.9 | ATTanz_1_CG10190 and ATTanz_1_CG10590 and ATTanz_1_CG11150 and ATTanz_1_CG11160 and ATTanz_1_1G15490 and ATTanz_1_1G42390 and ATTanz_1_1G59910 and ATTanz_1_1G70640 and ATTanz_1_2G14190 and ATTanz_1_2G29960 and ATTanz_1_3G30260 and ATTanz_1_4G14150 and ATTanz_1_5G66040 and AtCg00070 and AtCg00080 and AtCg00220 and AtCg00270 and AtCg00300 and AtCg00550 and AtCg00560 and AtCg00570 and AtCg00580 and AtCg00690 and AtCg00700 | -
photosystem II | 2 H2O, water [chloroplast] + 4 H+, proton [chloroplast] + 4 Photon [chloroplast] + 2 Plastoquinone-9 [chloroplast] + 0.00847227 prot_G00024 [chloroplast] + 0.00585607 prot_G00137 [chloroplast] + 0.00852701 prot_G00232 [chloroplast] + 0.0043989 prot_G00284 [chloroplast] + 0.00411388 prot_G00503 [chloroplast] + 0.00354605 prot_G00579 [chloroplast] + 0.00334461 prot_G00816 [chloroplast] + 0.00747528 prot_G01199 [chloroplast] + 0.0106338 prot_G01365 [chloroplast] + 0.0118793 prot_G01575 [chloroplast] + 0.0033811 prot_G01636 [chloroplast] + 0.0266649 prot_G01696 [chloroplast] + 0.0167511 prot_G01767 [chloroplast] + 0.0144323 prot_P56761 [chloroplast] + 0.00342562 prot_P56779 [chloroplast] + 0.00150243 prot_P56781 [chloroplast] + 0.0025454 prot_P56782 [chloroplast] + 0.00239724 prot_P56790 [chloroplast] + 0.00163125 prot_P60129 [chloroplast] + 0.00139477 prot_P61839 [chloroplast] + 0.00161446 prot_P62095 [chloroplast] + 0.00152104 prot_P62100 [chloroplast] + 0.00138054 prot_P62109 [chloroplast] + 0.00172321 prot_P62113 [chloroplast] => O2, oxygen [chloroplast] + 4 H+, proton [thylakoidLumen] + 2 Plastoquinol-9 [chloroplast] | several | 1.10.3.9 | ATTanz_1_CG10110 and ATTanz_1_CG10590 and ATTanz_1_CG11040 and ATTanz_1_CG11350 and ATTanz_1_1G15490 and ATTanz_1_1G42390 and ATTanz_1_1G59910 and ATTanz_1_1G70640 and ATTanz_1_2G14190 and ATTanz_1_2G29960 and ATTanz_1_3G30260 and ATTanz_1_4G14150 and ATTanz_1_5G66040 and AtCg00070 and AtCg00080 and AtCg00220 and AtCg00270 and AtCg00300 and AtCg00550 and AtCg00560 and AtCg00570 and AtCg00580 and AtCg00690 and AtCg00700 | -
photosystem II | 2 H2O, water [chloroplast] + 4 H+, proton [chloroplast] + 4 Photon [chloroplast] + 2 Plastoquinone-9 [chloroplast] + 0.00847227 prot_G00024 [chloroplast] + 0.00585607 prot_G00137 [chloroplast] + 0.00852701 prot_G00232 [chloroplast] + 0.0043989 prot_G00284 [chloroplast] + 0.00411388 prot_G00503 [chloroplast] + 0.00354605 prot_G00579 [chloroplast] + 0.00334461 prot_G00816 [chloroplast] + 0.00747528 prot_G01199 [chloroplast] + 0.0106338 prot_G01365 [chloroplast] + 0.0118793 prot_G01575 [chloroplast] + 0.0170967 prot_G01601 [chloroplast] + 0.0266649 prot_G01696 [chloroplast] + 0.0033811 prot_G01765 [chloroplast] + 0.0144323 prot_P56761 [chloroplast] + 0.00342562 prot_P56779 [chloroplast] + 0.00150243 prot_P56781 [chloroplast] + 0.0025454 prot_P56782 [chloroplast] + 0.00239724 prot_P56790 [chloroplast] + 0.00163125 prot_P60129 [chloroplast] + 0.00139477 prot_P61839 [chloroplast] + 0.00161446 prot_P62095 [chloroplast] + 0.00152104 prot_P62100 [chloroplast] + 0.00138054 prot_P62109 [chloroplast] + 0.00172321 prot_P62113 [chloroplast] => O2, oxygen [chloroplast] + 4 H+, proton [thylakoidLumen] + 2 Plastoquinol-9 [chloroplast] | several | 1.10.3.9 | ATTanz_1_CG10110 and ATTanz_1_CG10590 and ATTanz_1_CG11030 and ATTanz_1_CG11360 and ATTanz_1_1G15490 and ATTanz_1_1G42390 and ATTanz_1_1G59910 and ATTanz_1_1G70640 and ATTanz_1_2G14190 and ATTanz_1_2G29960 and ATTanz_1_3G30260 and ATTanz_1_4G14150 and ATTanz_1_5G66040 and AtCg00070 and AtCg00080 and AtCg00220 and AtCg00270 and AtCg00300 and AtCg00550 and AtCg00560 and AtCg00570 and AtCg00580 and AtCg00690 and AtCg00700 | -
photosystem II | 2 H2O, water [chloroplast] + 4 H+, proton [chloroplast] + 4 Photon [chloroplast] + 2 Plastoquinone-9 [chloroplast] + 0.00847227 prot_G00024 [chloroplast] + 0.00585607 prot_G00137 [chloroplast] + 0.00852701 prot_G00232 [chloroplast] + 0.0043989 prot_G00284 [chloroplast] + 0.00411388 prot_G00503 [chloroplast] + 0.00354605 prot_G00579 [chloroplast] + 0.00334461 prot_G00816 [chloroplast] + 0.00747528 prot_G01199 [chloroplast] + 0.0106338 prot_G01365 [chloroplast] + 0.0033811 prot_G01568 [chloroplast] + 0.0118793 prot_G01575 [chloroplast] + 0.0266649 prot_G01696 [chloroplast] + 0.0170967 prot_G01731 [chloroplast] + 0.0144323 prot_P56761 [chloroplast] + 0.00342562 prot_P56779 [chloroplast] + 0.00150243 prot_P56781 [chloroplast] + 0.0025454 prot_P56782 [chloroplast] + 0.00239724 prot_P56790 [chloroplast] + 0.00163125 prot_P60129 [chloroplast] + 0.00139477 prot_P61839 [chloroplast] + 0.00161446 prot_P62095 [chloroplast] + 0.00152104 prot_P62100 [chloroplast] + 0.00138054 prot_P62109 [chloroplast] + 0.00172321 prot_P62113 [chloroplast] => O2, oxygen [chloroplast] + 4 H+, proton [thylakoidLumen] + 2 Plastoquinol-9 [chloroplast] | several | 1.10.3.9 | ATTanz_1_CG10110 and ATTanz_1_CG10590 and ATTanz_1_CG10940 and ATTanz_1_CG11450 and ATTanz_1_1G15490 and ATTanz_1_1G42390 and ATTanz_1_1G59910 and ATTanz_1_1G70640 and ATTanz_1_2G14190 and ATTanz_1_2G29960 and ATTanz_1_3G30260 and ATTanz_1_4G14150 and ATTanz_1_5G66040 and AtCg00070 and AtCg00080 and AtCg00220 and AtCg00270 and AtCg00300 and AtCg00550 and AtCg00560 and AtCg00570 and AtCg00580 and AtCg00690 and AtCg00700 | -
photosystem II | 2 H2O, water [chloroplast] + 4 H+, proton [chloroplast] + 4 Photon [chloroplast] + 2 Plastoquinone-9 [chloroplast] + 0.00847227 prot_G00024 [chloroplast] + 0.00585607 prot_G00137 [chloroplast] + 0.00852701 prot_G00232 [chloroplast] + 0.0043989 prot_G00284 [chloroplast] + 0.00411388 prot_G00503 [chloroplast] + 0.00354605 prot_G00579 [chloroplast] + 0.00334461 prot_G00816 [chloroplast] + 0.00747528 prot_G01199 [chloroplast] + 0.0106338 prot_G01365 [chloroplast] + 0.0118793 prot_G01575 [chloroplast] + 0.0170967 prot_G01639 [chloroplast] + 0.0266649 prot_G01696 [chloroplast] + 0.0033811 prot_G01722 [chloroplast] + 0.0144323 prot_P56761 [chloroplast] + 0.00342562 prot_P56779 [chloroplast] + 0.00150243 prot_P56781 [chloroplast] + 0.0025454 prot_P56782 [chloroplast] + 0.00239724 prot_P56790 [chloroplast] + 0.00163125 prot_P60129 [chloroplast] + 0.00139477 prot_P61839 [chloroplast] + 0.00161446 prot_P62095 [chloroplast] + 0.00152104 prot_P62100 [chloroplast] + 0.00138054 prot_P62109 [chloroplast] + 0.00172321 prot_P62113 [chloroplast] => O2, oxygen [chloroplast] + 4 H+, proton [thylakoidLumen] + 2 Plastoquinol-9 [chloroplast] | several | 1.10.3.9 | ATTanz_1_CG10110 and ATTanz_1_CG10590 and ATTanz_1_CG10930 and ATTanz_1_CG11460 and ATTanz_1_1G15490 and ATTanz_1_1G42390 and ATTanz_1_1G59910 and ATTanz_1_1G70640 and ATTanz_1_2G14190 and ATTanz_1_2G29960 and ATTanz_1_3G30260 and ATTanz_1_4G14150 and ATTanz_1_5G66040 and AtCg00070 and AtCg00080 and AtCg00220 and AtCg00270 and AtCg00300 and AtCg00550 and AtCg00560 and AtCg00570 and AtCg00580 and AtCg00690 and AtCg00700 | -

Subsystem: Lightreactions